One subsystem of bh_ungapfilled_model (danielriosgarza/FastNNGapfiller), a genome-scale metabolic model of an organism or community that the file does not name: 6 reactions and 2 genes.
The model file names no subsystems; reactions are grouped by the subsystem or pathway that their identifiers have in BiGG, VMH, KEGG or MetaCyc, so a group may be only a fragment of its pathway.

1. (S)-Hydroxydecanoyl-CoA hydro-lyase, EC 4.2.1.17, 4.2.1.74
   (S)-Hydroxydecanoyl-CoA ⇌ H2O + (2E)-Decenoyl-CoA  (cytosol)
   Genes: EEG50547 or EEG50372

2. (S)-3-Hydroxydodecanoyl-CoA hydro-lyase, EC 4.2.1.17, 4.2.1.74
   (S)-3-Hydroxydodecanoyl-CoA ⇌ H2O + (2E)-Dodecenoyl-CoA  (cytosol)
   Genes: EEG50547 or EEG50372

3. (S)-3-Hydroxyhexadecanoyl-CoA hydro-lyase, EC 4.2.1.17, 4.2.1.74
   (S)-3-Hydroxyhexadecanoyl-CoA ⇌ H2O + (2E)-Hexadecenoyl-CoA  (cytosol)
   Genes: EEG50547 or EEG50372

4. (S)-Hydroxyoctanoyl-CoA hydro-lyase, EC 4.2.1.17, 4.2.1.74
   (S)-Hydroxyoctanoyl-CoA ⇌ H2O + (2E)-Octenoyl-CoA  (cytosol)
   Genes: EEG50547 or EEG50372

5. (S)-3-Hydroxytetradecanoyl-CoA hydro-lyase, EC 4.2.1.17, 4.2.1.74
   (S)-3-Hydroxytetradecanoyl-CoA ⇌ H2O + (2E)-Tetradecenoyl-CoA  (cytosol)
   Genes: EEG50547 or EEG50372

6. (S)-Hydroxyhexanoyl-CoA hydro-lyase, EC 4.2.1.-, 4.2.1.17, 4.2.1.74
   (S)-Hydroxyhexanoyl-CoA ⇌ H2O + (2E)-Hexenoyl-CoA  (cytosol)
   Genes: EEG50547 or EEG50372

Genes: EEG50547, EEG50372

Subsystem: Fatty acid elongation